AGORA2 Streptococcus agalactiae str Gottschalk 1002A: CoA synthesis
Organism: Streptococcus agalactiae str Gottschalk 1002A
10 reactions and 11 genes.

- 2-Dehydropantoate <=> 3-methyl-2-oxobutanoate + formaldehyde in the cytosol. 2 dehydropantoate formaldehyde lyase 3 methyl 2 oxobutanoate forming, encoded by SAG0192_RS118700.
- apoprotein + CoA => acyl carrier protein + H+ + adenosine 3,5-bismonophosphate(4-) in the cytosol. acyl-carrier protein synthase (EC 2.7.8.7), encoded by SAG0192_RS111940 or (WP_000448257.1 or SAG0192_RS111865).
- 2-Dehydropantoate + H+ + NADPH => NADP+ + (R)-Pantoate in the cytosol. 2-dehydropantoate 2-reductase (EC 1.1.1.169), encoded by 1105236.3.34.peg.
- ATP + (R)-Pantothenate => D-4-Phosphopantothenate + ADP + H+ in the cytosol. Pantothenate Kinase (EC 2.7.1.33), encoded by 1105236.3.1188_7.peg.
- D-4-Phosphopantothenate + ATP + L-cysteine => N-((R)-4-Phosphopantothenoyl)-L-cysteine + AMP + H+ + Diphosphate in the cytosol. Phosphopantothenate-Cysteine Ligase (EC 6.3.2.-, 6.3.2.5), encoded by SAG0192_RS115620.
- N-((R)-4-Phosphopantothenoyl)-L-cysteine + H+ => CO2 + Pantetheine 4-phosphate in the cytosol. Phosphopantothenoylcysteine Decarboxylase (EC 4.1.1.36), encoded by 1105236.3.1050.peg.
- ATP + H+ + Pantetheine 4-phosphate => Dephospho-CoA + Diphosphate in the cytosol. Phosphopantetheine Adenylyltransferase (Ec 2.7.7.3), encoded by 1105236.3.1607_15.peg.
- ATP + Dephospho-CoA => ADP + CoA + H+ in the cytosol. Dephospho Coenzyme A Kinase (EC 2.7.1.24), encoded by 1105236.3.2017_12.peg.
- ATP + pantetheine <=> ADP + H+ + Pantetheine 4-phosphate in the cytosol. ATP:Pantothenate 4-Phosphotransferase (EC 2.7.1.33), encoded by 1105236.3.1188_7.peg.
- D-4-Phosphopantothenate + CTP + L-cysteine => N-((R)-4-Phosphopantothenoyl)-L-cysteine + CMP + H+ + Diphosphate in the cytosol. (R)-4-Phosphopantothenate:L-Cysteine Ligase Ec:6.3.2.5, encoded by 1105236.3.1051.peg.